One subsystem of Path2Models BMID000000141651, a genome-scale metabolic model of Wigglesworthia glossinidia endosymbiont of Glossina morsitans morsitans (Yale colony): 29 reactions and 29 genes.
The model assigns no subsystems; reactions are grouped by the KEGG pathway of their KEGG reaction, so a group may be only a fragment of its pathway. Arrows are two-way because the pipeline did not curate directions.

1. acetyl-CoA:phosphate acetyltransferase, EC 2.3.1.8
   CoA + acetyl phosphate(2-) <-> acetyl-CoA(4-) + phosphate  (intracellular)
   Genes: WIGMOR_0603 or MetaCyc_GJU3_604_MONOMER

2. acetyl-CoA:enzyme N6-(dihydrolipoyl)lysine S-acetyltransferase, EC 2.3.1.12
   dihydrolipoylprotein + acetyl-CoA(4-) <-> CoA + [Dihydrolipoyllysine-residue acetyltransferase] S-acetyldihydrolipoyllysine  (intracellular)
   Genes: WIGMOR_0448 or WIGMOR_0447 or WIGMOR_0449

3. R03270, EC 1.2.4.1
   H(+) + [Dihydrolipoyllysine-residue acetyltransferase] S-acetyldihydrolipoyllysine + Thiamine diphosphate <-> 2-Hydroxyethyl-ThPP + Enzyme N6-(lipoyl)lysine  (intracellular)
   Genes: WIGMOR_0447 or WIGMOR_0448 or WIGMOR_0449

4. pyruvate:thiamin diphosphate acetaldehydetransferase (decarboxylating), EC 1.2.4.1, 2.2.1.6, 4.1.1.1
   H(+) + H(+) + pyruvate + Thiamine diphosphate <-> CO(2) + 2-Hydroxyethyl-ThPP  (intracellular)
   Genes: WIGMOR_0447 or WIGMOR_0448 or WIGMOR_0449

5. ATP:oxaloacetate carboxy-lyase (transphosphorylating;phosphoenolpyruvate-forming), EC 4.1.1.49
   CO(2) + ADP + phosphoenolpyruvate <-> ATP + oxaloacetate  (intracellular)
   Genes: WIGMOR_0171 or MetaCyc_GJU3_171_MONOMER

6. (S)-Malate:(acceptor) oxidoreductase, EC 1.1.5.4, 1.1.99.16
   H(+) + FAD + (S)-malate <-> H(+) + FADH2 + oxaloacetate  (intracellular)
   Genes: WIGMOR_0671

7. phosphate:oxaloacetate carboxy-lyase (adding phosphate;phosphoenolpyruvate-forming), EC 4.1.1.31
   H(+) + oxaloacetate + phosphate <-> CO(2) + H2O + phosphoenolpyruvate  (intracellular)
   Genes: WIGMOR_0171

8. pyruvate:ferredoxin 2-oxidoreductase (CoA-acetylating), EC 1.2.7.-, 1.2.7.1
   H(+) + CO(2) + reduced ferredoxin + acetyl-CoA(4-) <-> CoA + oxidized ferredoxin + pyruvate  (intracellular)
   Genes: WIGMOR_0447 or WIGMOR_0448 or WIGMOR_0449

9. ATP:pyruvate 2-O-phosphotransferase, EC 2.7.1.40
   pyruvate + ATP <-> H(+) + ADP + phosphoenolpyruvate  (intracellular)
   Genes: WIGMOR_0648 or WIGMOR_0179 or MetaCyc_GJU3_649_MONOMER

10. NTP:pyruvate O2-phosphotransferase, EC 2.7.1.40
   pyruvate + ribonucleoside triphosphate <-> ribonucleoside diphosphate + phosphoenolpyruvate  (intracellular)
   Genes: WIGMOR_0648

11. GTP:oxaloacetate carboxy-lyase (adding GTP;phosphoenolpyruvate-forming), EC 4.1.1.32
   H(+) + oxaloacetate + GTP <-> CO(2) + GDP(2-) + phosphoenolpyruvate  (intracellular)
   Genes: WIGMOR_0171 or MetaCyc_GJU3_171_MONOMER

12. ITP:oxaloacetate carboxy-lyase (adding ITP; phosphoenolpyruvate-forming), EC 4.1.1.32, 4.1.1.49
   H(+) + CO(2) + phosphoenolpyruvate + IDP <-> ITP(3-) + oxaloacetate  (intracellular)
   Genes: WIGMOR_0171

13. (S)-malate:NADP+ oxidoreductase, EC 1.1.1.299, 1.1.1.82
   H(+) + oxaloacetate + NADPH <-> NADP(+) + (S)-malate  (intracellular)
   Genes: MetaCyc_GJU3_672_MONOMER

14. (S)-malate hydro-lyase (fumarate-forming), EC 4.2.1.2
   H2O + fumarate(2-) <-> (S)-malate  (intracellular)
   Genes: WIGMOR_0426 or MetaCyc_GJU3_427_MONOMER

15. (S)-malate:NAD+ oxidoreductase (decarboxylating), EC 1.1.1.38, 1.1.1.39, 1.1.1.40, 4.1.1.3
   NAD(+) + (S)-malate <-> NADH(2-) + CO(2) + pyruvate  (intracellular)
   Genes: MetaCyc_GJU3_672_MONOMER

16. (S)-Malate:NADP+ oxidoreductase(oxaloacetate-decarboxylating), EC 1.1.1.38, 1.1.1.39, 1.1.1.40, 4.1.1.3
   CO(2) + pyruvate + NADPH <-> NADP(+) + (S)-malate  (intracellular)
   Genes: MetaCyc_GJU3_672_MONOMER

17. (S)-malate:NAD+ oxidoreductase, EC 1.1.1.299, 1.1.1.37, 1.1.1.38
   H(+) + NADH(2-) + oxaloacetate <-> NAD(+) + (S)-malate  (intracellular)

18. enzyme N6-(dihydrolipoyl)lysine:NAD+ oxidoreductase, EC 1.8.1.4
   H(+) + NADH(2-) + Enzyme N6-(lipoyl)lysine <-> dihydrolipoylprotein + NAD(+)  (intracellular)
   Genes: WIGMOR_0449 or WIGMOR_0343 or WIGMOR_0344 or WIGMOR_0447 or WIGMOR_0448

19. (R)-Lactate:NAD+ oxidoreductase, EC 1.1.1.28
   H(+) + NADH(2-) + pyruvate <-> (R)-lactate + NAD(+)  (intracellular)
   Genes: MetaCyc_GJU3_466_MONOMER

20. (R)-S-Lactoylglutathione hydrolase, EC 3.1.2.6
   H(+) + (R)-lactate + glutathione <-> (R)-S-lactoylglutathionate(1-) + H2O  (intracellular)
   Genes: WIGMOR_0071 or MetaCyc_GJU3_71_MONOMER

21. (S)-Lactate:NAD+ oxidoreductase, EC 1.1.1.27
   H(+) + NADH(2-) + pyruvate <-> (S)-lactate + NAD(+)  (intracellular)

22. acetaldehyde:NAD+ oxidoreductase (CoA-acetylating), EC 1.2.1.10
   H(+) + NADH(2-) + acetyl-CoA(4-) <-> CoA + acetaldehyde + NAD(+)  (intracellular)

23. diphosphate:oxaloacetate carboxy-lyase (transphosphorylating;phosphoenolpyruvate-forming), EC 4.1.1.38
   CO(2) + phosphoenolpyruvate + phosphate <-> diphosphate(3-) + oxaloacetate  (intracellular)
   Genes: MetaCyc_GJU3_171_MONOMER

24. diphosphate:acetate phosphotransferase, EC 2.7.2.12
   acetyl phosphate(2-) + phosphate <-> diphosphate(3-) + acetate  (intracellular)
   Genes: WIGMOR_0602

25. ATP:acetate phosphotransferase, EC 2.7.2.1, 2.7.2.15
   acetyl phosphate(2-) + ADP <-> acetate + ATP  (intracellular)
   Genes: WIGMOR_0602 or MetaCyc_GJU3_603_MONOMER

26. Acetyl-CoA:formate C-acetyltransferase, EC 1.97.1.4, 2.3.1.54
   CoA + pyruvate <-> acetyl-CoA(4-) + formate  (intracellular)
   Genes: WIGMOR_0447 or WIGMOR_0448 or WIGMOR_0449

27. Acetyl-CoA:carbon-dioxide ligase (ADP-forming), EC 6.4.1.2
   H(+) + malonyl-CoA(5-) + ADP + phosphate <-> acetyl-CoA(4-) + ATP + bicarbonate  (intracellular)
   Genes: WIGMOR_0138 or WIGMOR_0139 or WIGMOR_0388 or WIGMOR_0463

28. ATP:pyruvate,water phosphotransferase, EC 2.7.9.2
   H2O + pyruvate + ATP <-> 2 H(+) + AMP + phosphoenolpyruvate + phosphate  (intracellular)
   Genes: WIGMOR_0648

29. Succinate:ubiquinone oxidoreductase, EC 1.3.5.1
   succinate(2-) + Ubiquinone <-> Ubiquinol + fumarate(2-)  (intracellular)
   Genes: WIGMOR_0339 or WIGMOR_0340 or WIGMOR_0341 or WIGMOR_0342

Genes: WIGMOR_0447, WIGMOR_0448, WIGMOR_0449, WIGMOR_0648, WIGMOR_0179, MetaCyc_GJU3_649_MONOMER, WIGMOR_0343, WIGMOR_0344, WIGMOR_0171, MetaCyc_GJU3_171_MONOMER, WIGMOR_0426, MetaCyc_GJU3_427_MONOMER, WIGMOR_0603, MetaCyc_GJU3_604_MONOMER, WIGMOR_0602, MetaCyc_GJU3_603_MONOMER, WIGMOR_0071, MetaCyc_GJU3_71_MONOMER, WIGMOR_0671, WIGMOR_0138, WIGMOR_0139, WIGMOR_0388, WIGMOR_0463, WIGMOR_0339, WIGMOR_0340, WIGMOR_0341, WIGMOR_0342, MetaCyc_GJU3_466_MONOMER, MetaCyc_GJU3_672_MONOMER

Subsystem: Pyruvate metabolism